Aminoacyl-tRNA biosynthesis - Xylella fastidiosa subsp. sandyi Ann-1
KEGG pathway xfs00970
Organism: Xylella fastidiosa subsp. sandyi Ann-1 (Prokaryotes > Bacteria > other Gammaproteobacteria > Xylella)
The steps and any description are KEGG's general ones. This genome's genes are matched to them by orthology.
Class: Genetic Information Processing > Translation

Reactions:
- L-Tyrosine => L-Tyrosyl-tRNA(Tyr). ATP + L-Tyrosine + tRNA(Tyr) <=> AMP + Diphosphate + L-Tyrosyl-tRNA(Tyr) (R02918, EC 6.1.1.1). Catalysed by tyrosyl-tRNA synthetase: D934_01650.
- L-Alanine => L-Alanyl-tRNA. ATP + L-Alanine + tRNA(Ala) <=> AMP + Diphosphate + L-Alanyl-tRNA (R03038, EC 6.1.1.7). Catalysed by alanyl-tRNA synthetase: D934_01440.
- L-Arginine => L-Arginyl-tRNA(Arg). ATP + L-Arginine + tRNA(Arg) <=> AMP + Diphosphate + L-Arginyl-tRNA(Arg) (R03646, EC 6.1.1.19). Catalysed by arginyl-tRNA synthetase: argS (D934_01560).
- L-Asparagine => L-Asparaginyl-tRNA(Asn). ATP + L-Asparagine + tRNA(Asn) <=> AMP + Diphosphate + L-Asparaginyl-tRNA(Asn) (R03648, EC 6.1.1.22). Catalysed by asparaginyl-tRNA synthetase: D934_13600.
- L-Cysteine => L-Cysteinyl-tRNA(Cys). ATP + L-Cysteine + tRNA(Cys) <=> AMP + Diphosphate + L-Cysteinyl-tRNA(Cys) (R03650, EC 6.1.1.16). Catalysed by cysteinyl-tRNA synthetase: D934_02505.
- L-Glutamine => Glutaminyl-tRNA. ATP + L-Glutamine + tRNA(Gln) <=> AMP + Diphosphate + Glutaminyl-tRNA (R03652, EC 6.1.1.18). Catalysed by glutaminyl-tRNA synthetase: D934_04170.
- Glycine => Glycyl-tRNA(Gly). ATP + Glycine + tRNA(Gly) <=> AMP + Diphosphate + Glycyl-tRNA(Gly) (R03654, EC 6.1.1.14). Catalysed by glycyl-tRNA synthetase alpha chain: D934_09760; glycyl-tRNA synthetase beta chain: D934_09755.
- L-Histidine => L-Histidyl-tRNA(His). ATP + L-Histidine + tRNA(His) <=> AMP + Diphosphate + L-Histidyl-tRNA(His) (R03655, EC 6.1.1.21). Catalysed by histidyl-tRNA synthetase: D934_05875.
- L-Isoleucine => L-Isoleucyl-tRNA(Ile). ATP + L-Isoleucine + tRNA(Ile) <=> AMP + Diphosphate + L-Isoleucyl-tRNA(Ile) (R03656, EC 6.1.1.5). Catalysed by isoleucyl-tRNA synthetase: ileS (D934_11265).
- L-Leucine => L-Leucyl-tRNA. ATP + L-Leucine + tRNA(Leu) <=> AMP + Diphosphate + L-Leucyl-tRNA (R03657, EC 6.1.1.4). Catalysed by leucyl-tRNA synthetase: leuS (D934_12620).
- L-Lysine => L-Lysyl-tRNA. ATP + L-Lysine + tRNA(Lys) <=> AMP + Diphosphate + L-Lysyl-tRNA (R03658, EC 6.1.1.6). Catalysed by lysyl-tRNA synthetase, class II: D934_03135.
- L-Methionine => L-Methionyl-tRNA. ATP + L-Methionine + tRNA(Met) <=> AMP + Diphosphate + L-Methionyl-tRNA (R03659, EC 6.1.1.10). Catalysed by methionyl-tRNA synthetase: D934_12095.
- L-Methionyl-tRNA + 10-Formyltetrahydrofolate <=> Tetrahydrofolate + N-Formylmethionyl-tRNA (R03940, EC 2.1.2.9). Catalysed by methionyl-tRNA formyltransferase: D934_05520.
- L-Phenylalanine => L-Phenylalanyl-tRNA(Phe). ATP + L-Phenylalanine + tRNA(Phe) <=> AMP + Diphosphate + L-Phenylalanyl-tRNA(Phe) (R03660, EC 6.1.1.20). Catalysed by phenylalanyl-tRNA synthetase alpha chain: D934_13405; phenylalanyl-tRNA synthetase beta chain: D934_13400.
- L-Proline => L-Prolyl-tRNA(Pro). ATP + L-Proline + tRNA(Pro) <=> AMP + Diphosphate + L-Prolyl-tRNA(Pro) (R03661, EC 6.1.1.15). Catalysed by prolyl-tRNA synthetase: D934_08195.
- L-Serine => L-Seryl-tRNA(Ser). ATP + L-Serine + tRNA(Ser) <=> AMP + Diphosphate + L-Seryl-tRNA(Ser) (R03662, EC 6.1.1.11). Catalysed by seryl-tRNA synthetase: D934_06145.
- L-Threonine => L-Threonyl-tRNA(Thr). ATP + L-Threonine + tRNA(Thr) <=> AMP + Diphosphate + L-Threonyl-tRNA(Thr) (R03663, EC 6.1.1.3). Catalysed by threonyl-tRNA synthetase: thrS (D934_13425).
- L-Tryptophan => L-Tryptophanyl-tRNA(Trp). ATP + L-Tryptophan + tRNA(Trp) <=> AMP + Diphosphate + L-Tryptophanyl-tRNA(Trp) (R03664, EC 6.1.1.2). Catalysed by tryptophanyl-tRNA synthetase: D934_08100.
- L-Valine => L-Valyl-tRNA(Val). ATP + L-Valine + tRNA(Val) <=> AMP + Diphosphate + L-Valyl-tRNA(Val) (R03665, EC 6.1.1.9). Catalysed by valyl-tRNA synthetase: D934_01485.
- L-Aspartate => L-Aspartyl-tRNA(Asp). tRNA(Asp) + L-Aspartate + ATP <=> L-Aspartyl-tRNA(Asp) + Diphosphate + AMP (R05577, EC 6.1.1.12). Catalysed by aspartyl-tRNA synthetase: D934_07630.
- L-Glutamate => L-Glutamyl-tRNA(Glu). tRNA(Glu) + L-Glutamate + ATP <=> L-Glutamyl-tRNA(Glu) + Diphosphate + AMP (R05578, EC 6.1.1.17). Catalysed by glutamyl-tRNA synthetase: gltX (D934_13085).
- L-Serine => L-Seryl-tRNA(Sec). ATP + L-Serine + tRNA(Sec) <=> AMP + Diphosphate + L-Seryl-tRNA(Sec) (R08218, EC 6.1.1.11). Catalysed by seryl-tRNA synthetase: D934_06145.

Other genes on the map:
- D934_01195: tRNA-Ala [K14218]
- D934_01660: tRNA-Ala [K14218]
- D934_01880: tRNA-Ala [K14218]
- D934_02785: tRNA-Ala [K14218]
- D934_00760: tRNA-Arg [K14219]
- D934_01175: tRNA-Arg [K14219]
- D934_07190: tRNA-Arg [K14219]
- D934_13670: tRNA-Arg [K14219]
- D934_08340: tRNA-Asn [K14220]
- D934_03520: tRNA-Asp [K14221]
- D934_10255: tRNA-Cys [K14222]
- D934_00275: tRNA-Gln [K14223]
- D934_07950: tRNA-Gln [K14223]
- D934_01920: tRNA-Glu [K14224]
- D934_02780: tRNA-Glu [K14224]
- D934_00240: tRNA-Gly [K14225]
- D934_07220: tRNA-Gly [K14225]
- D934_10680: tRNA-Gly [K14225]
- D934_13245: tRNA-Gly [K14225]
- D934_00765: tRNA-His [K14226]
- D934_01200: tRNA-Ile [K14227]
- D934_01665: tRNA-Ile [K14227]
- D934_02295: tRNA-Leu [K14228]
- D934_02775: tRNA-Leu [K14228]
- D934_03175: tRNA-Leu [K14228]
- D934_03470: tRNA-Leu [K14228]
- D934_03485: tRNA-Leu [K14228]
- D934_00770: tRNA-Lys [K14229]
- D934_03725: tRNA-Lys [K14229]
- D934_07640: tRNA-Lys [K14229]
- D934_01005: tRNA-Met [K14230]
- D934_01955: tRNA-Met [K14230]
- D934_07955: tRNA-Met [K14230]
- D934_02225: tRNA-Phe [K14231]
- D934_00755: tRNA-Pro [K14232]
- D934_12940: tRNA-Pro [K14232]
- D934_13385: tRNA-Pro [K14232]
- D934_01450: tRNA-Ser [K14233]
- D934_07350: tRNA-Ser [K14233]
- D934_11745: tRNA-Ser [K14233]
- D934_12555: tRNA-Ser [K14233]
- D934_00235: tRNA-Thr [K14234]
- D934_07260: tRNA-Thr [K14234]
- D934_11250: tRNA-Thr [K14234]
- D934_00225: tRNA-Trp [K14235]
- D934_00245: tRNA-Tyr [K14236]
- D934_03515: tRNA-Val [K14237]
- D934_05355: tRNA-Val [K14237]
- D934_11570: tRNA-Val [K14237]
